A KEGG organism pathway
Organism: Yersinia pseudotuberculosis YPIII (serotype O:3) (Prokaryotes > Bacteria > Enterobacteria > Yersinia)
Derived from the reference map by orthology, which does not show that the pathway is active here.

## Reaction sequence 1 (genes listed for only part of it)
1) Tetrahydrofolate <=> 5,10-Methylenetetrahydrofolate. 5,10-Methylenetetrahydrofolate + Glycine + H2O <=> Tetrahydrofolate + L-Serine (R00945, EC 2.1.2.1). Catalysed by glycine hydroxymethyltransferase: YPK_1265.
2) 5,10-Methylenetetrahydrofolate <=> 5,10-Methenyltetrahydrofolate. 5,10-Methylenetetrahydrofolate + NADP+ <=> 5,10-Methenyltetrahydrofolate + NADPH (R01220, EC 1.5.1.5). Catalysed by methylenetetrahydrofolate dehydrogenase (NADP+) / methenyltetrahydrofolate cyclohydrolase: YPK_3150.
3) 5,10-Methenyltetrahydrofolate <=> 10-Formyltetrahydrofolate. 5,10-Methenyltetrahydrofolate + H2O <=> 10-Formyltetrahydrofolate + H+ (R01655, EC 3.5.4.9). Catalysed by methylenetetrahydrofolate dehydrogenase (NADP+) / methenyltetrahydrofolate cyclohydrolase: YPK_3150.
4) 10-Formyltetrahydrofolate <=> Tetrahydrofolate. Reaction R00943. No gene is listed for this step.

## Further reactions
* 5-Methyltetrahydrofolate <=> Tetrahydrofolate. 5-Methyltetrahydrofolate + L-Homocysteine <=> Tetrahydrofolate + L-Methionine (R00946, EC 2.1.1.13). Catalysed by 5-methyltetrahydrofolate--homocysteine methyltransferase: YPK_0368.
* Tetrahydrofolate <=> 5,10-Methylenetetrahydrofolate. [Protein]-S8-aminomethyldihydrolipoyllysine + Tetrahydrofolate <=> Dihydrolipoylprotein + 5,10-Methylenetetrahydrofolate + Ammonia (R04125, EC 2.1.2.10). Catalysed by glycine cleavage system T protein (aminomethyltransferase): YPK_0867.
* 5,10-Methylenetetrahydrofolate <=> Dihydrofolate. dUMP + 5,10-Methylenetetrahydrofolate <=> Dihydrofolate + dTMP (R02101, EC 2.1.1.45). Catalysed by thymidylate synthase: YPK_1036.
* Dihydrofolate <=> Tetrahydrofolate. Tetrahydrofolate + NAD+ <=> Dihydrofolate + NADH + H+ (R00936, EC 1.5.1.3). Catalysed by dihydrofolate reductase: YPK_3578.
* Dihydrofolate <=> Tetrahydrofolate. Tetrahydrofolate + NADP+ <=> Dihydrofolate + NADPH + H+ (R00939, EC 1.5.1.3). Catalysed by dihydrofolate reductase: YPK_3578.
* 5,10-Methylenetetrahydrofolate => 5-Methyltetrahydrofolate. 5-Methyltetrahydrofolate + NAD+ <=> 5,10-Methylenetetrahydrofolate + NADH + H+ (R07168, EC 1.5.1.54). Catalysed by methylenetetrahydrofolate reductase (NADH): YPK_4093, YPK_3884.
* 5,10-Methenyltetrahydrofolate => Folinic acid. Folinic acid <=> 5,10-Methenyltetrahydrofolate + H2O (R02300, EC 2.1.2.10). Catalysed by glycine cleavage system T protein (aminomethyltransferase): YPK_0867.
* Folinic acid => 5,10-Methenyltetrahydrofolate. ATP + Folinic acid + H+ <=> ADP + Orthophosphate + 5,10-Methenyltetrahydrofolate (R02301, EC 6.3.3.2). Catalysed by 5-formyltetrahydrofolate cyclo-ligase: YPK_0860.
* 5,10-Methenyltetrahydrofolate => Tetrahydrofolate. 5'-Phosphoribosylglycinamide + 5,10-Methenyltetrahydrofolate + H2O <=> 5'-Phosphoribosyl-N-formylglycinamide + Tetrahydrofolate (R04326, EC 2.1.2.2). Catalysed by phosphoribosylglycinamide formyltransferase 1: YPK_1350.
* 10-Formyltetrahydrofolate => Tetrahydrofolate. 10-Formyltetrahydrofolate + H2O <=> Formate + Tetrahydrofolate (R00944, EC 3.5.1.10). Catalysed by formyltetrahydrofolate deformylase: YPK_2080.
* 10-Formyltetrahydrofolate => Tetrahydrofolate. L-Methionyl-tRNA + 10-Formyltetrahydrofolate <=> Tetrahydrofolate + N-Formylmethionyl-tRNA (R03940, EC 2.1.2.9). Catalysed by methionyl-tRNA formyltransferase: YPK_0315.
* 10-Formyltetrahydrofolate <=> Tetrahydrofolate. 10-Formyltetrahydrofolate + 5'-Phosphoribosylglycinamide <=> Tetrahydrofolate + 5'-Phosphoribosyl-N-formylglycinamide (R04325, EC 2.1.2.2). Catalysed by phosphoribosylglycinamide formyltransferase 1: YPK_1350.
* 10-Formyltetrahydrofolate <=> Tetrahydrofolate. 10-Formyltetrahydrofolate + 1-(5'-Phosphoribosyl)-5-amino-4-imidazolecarboxamide <=> Tetrahydrofolate + 1-(5'-Phosphoribosyl)-5-formamido-4-imidazolecarboxamide (R04560, EC 2.1.2.3). Catalysed by phosphoribosylaminoimidazolecarboxamide formyltransferase / IMP cyclohydrolase: YPK_0357.
* Folate => Tetrahydrofolate. Tetrahydrofolate + 2 NAD+ <=> Folate + 2 NADH + 2 H+ (R00937, EC 1.5.1.3). Catalysed by dihydrofolate reductase: YPK_3578.
* Folate => Tetrahydrofolate. Tetrahydrofolate + 2 NADP+ <=> Folate + 2 NADPH + 2 H+ (R00940, EC 1.5.1.3). Catalysed by dihydrofolate reductase: YPK_3578.
* Folate <=> Dihydrofolate. Dihydrofolate + NAD+ <=> Folate + NADH + H+ (R02235, EC 1.5.1.3). Catalysed by dihydrofolate reductase: YPK_3578.
* Folate <=> Dihydrofolate. Dihydrofolate + NADP+ <=> Folate + NADPH + H+ (R02236, EC 1.5.1.3). Catalysed by dihydrofolate reductase: YPK_3578.

This pathway is One carbon pool by folate - Yersinia pseudotuberculosis YPIII (serotype O:3).
KEGG pathway ypy00670
Class: Metabolism > Metabolism of cofactors and vitamins

## Modules complete in this genome
* Tetrahydrofolate biosynthesis, GTP => THF (M00126)
* Betaine biosynthesis, choline => betaine (M00555)
* Glycine cleavage system (M00621)
